Path2Models BMID000000142158: Sulfur metabolism
Organism: Meiothermus ruber (strain ATCC 35948 / DSM 1279 / VKM B-1258 / 21)
9 reactions and 8 genes.
The model assigns no subsystems; reactions are grouped by the KEGG pathway of their KEGG reaction, so a group may be only a fragment of its pathway. Arrows are two-way because the pipeline did not curate directions.

1. thiosulfate:cyanide sulfurtranserase (MNXR1326_i), EC 2.8.1.1
   H(+) + hydrogen cyanide + trioxidosulfanidosulfate(1-) <=> H(+) + isothiocyanic acid + HSO(3)(-)  (intracellular)
   Genes: MetaCyc_GI6U_941_MONOMER

2. Hydrogen-sulfide:ferredoxin oxidoreductase (MNXR56739_i), EC 1.8.7.1
   8 H(+) + 3 reduced ferredoxin + HSO(3)(-) <=> 3 oxidized ferredoxin + 3 H2O + hydrogen sulfide  (intracellular)
   Genes: MetaCyc_GI6U_870_MONOMER

3. hydrogen-sulfide:NADP+ oxidoreductase (MNXR32737_i), EC 1.8.1.2, 1.8.2.2
   3 H2O + 3 NADP(+) + hydrogen sulfide <=> 3 H(+) + 3 NADPH + HSO(3)(-)  (intracellular)
   Genes: MetaCyc_GI6U_870_MONOMER

4. adenosine 3',5'-bisphosphate,sulfite:oxidized-thioredoxin oxidoreductase (3'-phosphoadenosine-5'-phosphosulfate -forming) (MNXR4102_i), EC 1.8.4.8
   H(+) + thioredoxin disulfide + adenosine 3',5'-bisphosphate + HSO(3)(-) <=> thioredoxin + 3'-phosphoadenosine-5'-phosphosulfate  (intracellular)
   Genes: MetaCyc_GI6U_875_MONOMER

5. ATP:adenylylsulfate 3'-phosphotransferase (MNXR513_i), EC 2.7.1.25
   H(+) + 3'-phosphoadenosine-5'-phosphosulfate + ADP <=> adenosine 5'-phosphosulfate + ATP  (intracellular)
   Genes: MetaCyc_GI6U_876_MONOMER

6. ATP:sulfate adenylyltransferase (MNXR4764_i), EC 2.7.7.4
   H(+) + ATP + sulfate <=> diphosphate(3-) + adenosine 5'-phosphosulfate  (intracellular)
   Genes: MetaCyc_GI6U_874_MONOMER

7. Sulfite:oxygen oxidoreductase (MNXR5501_i), EC 1.8.3.1
   H2O + dioxygen + HSO(3)(-) <=> H(+) + hydrogen peroxide + sulfate  (intracellular)
   Genes: MetaCyc_GI6U_439_MONOMER

8. O3-acetyl-L-serine:hydrogen-sulfide 2-amino-2-carboxyethyltransferase (MNXR30965_i), EC 2.5.1.47, 2.5.1.49, 2.5.1.65, 4.2.99.8
   acetate + L-cysteine zwitterion <=> O-acetyl-L-serine zwitterion + hydrogen sulfide  (intracellular)
   Genes: MetaCyc_GI6U_1696_MONOMER

9. acetyl-CoA:L-serine O-acetyltransferase (MNXR4808_i), EC 2.3.1.30
   CoA + O-acetyl-L-serine zwitterion <=> acetyl-CoA(4-) + L-serine  (intracellular)
   Genes: MetaCyc_GI6U_685_MONOMER